Reactions with no subsystem in Parabacteroides goldsteinii (part 1 of 3)
Subsystem of Parabacteroides_goldsteinii_strain_BFG_241 (FreilichLab/Supplementary_methanogenesis), a genome-scale metabolic model of Parabacteroides goldsteinii. It holds 359 reactions and 169 genes.

1. LPS heptose kinase I (LPS core synthesis)
   heptosyl-heptosyl-kdo2-lipidA + ATP => ADP + phospho-heptosyl-heptosyl-kdo2-lipidA  (cytosol_0)

2. heptosyltransferase III (LPS core synthesis)
   ADP-L-glycero-D-manno-heptose + phospho-heptosyl-heptosyl-kdo2-lipidA => heptosyl-phospho-heptosyl-heptosyl-kdo2-lipidA + ADP  (cytosol_0)

3. LPS heptose kinase II (LPS core synthesis)
   heptosyl-phospho-heptosyl-heptosyl-kdo2-lipidA + ATP => phospho-heptosyl-phospho-heptosyl-heptosyl-kdo2-lipidA + ADP  (cytosol_0)

4. 3-deoxy-D-manno-octulosonic acid transferase III (LPS core biosynthesis)
   phospho-heptosyl-phospho-heptosyl-heptosyl-kdo2-lipidA + CMP-KDO => kdo-phospho-heptosyl-phospho-heptosyl-heptosyl-kdo2-lipidA + CMP  (cytosol_0)

5. rhamnosyltransferase I (LPS core biosynthesis)
   dTDP-rhamnose + kdo-phospho-heptosyl-phospho-heptosyl-heptosyl-kdo2-lipidA => inner core oligosaccharide lipid A + dTDP  (cytosol_0)

6. NAD kinase (dTTP), EC 2.7.1.23
   TTP + NAD <=> NADP + dTDP  (cytosol_0)
   Genes: fig_6666666_927559_peg_2760

7. glucosyltransferase I (LPS core synthesis)
   UDP-glucose + inner core oligosaccharide lipid A => UDP + glucosyl-inner core oligosaccharide lipid A  (cytosol_0)

8. galactosyltransferase I (LPS core synthesis)
   glucosyl-inner core oligosaccharide lipid A + UDP-glucose => UDP + galactosyl-glucosyl-inner core oligosaccharide lipid A  (cytosol_0)

9. glucosyltransferase II (LPS core synthesis)
   UDP-glucose + galactosyl-glucosyl-inner core oligosaccharide lipid A => UDP + glucosyl-galactosyl-glucosyl-inner core oligosaccharide lipid A  (cytosol_0)

10. glucosyltransferase III (LPS core synthesis)
   UDP-glucose + glucosyl-galactosyl-glucosyl-inner core oligosaccharide lipid A => UDP + glucosyl-glucosyl-galactosyl-glucosyl-inner core oligosaccharide lipid A  (cytosol_0)

11. heptosyltransferase IV (LPS core synthesis)
   ADP-L-glycero-D-manno-heptose + glucosyl-glucosyl-galactosyl-glucosyl-inner core oligosaccharide lipid A => core oligosaccharide lipid A + ADP  (cytosol_0)

12. GramNegativeBiomass auto biomass
   0.00309647 10-Formyltetrahydrofolate [cytosol_0] + 0.00309647 Siroheme [cytosol_0] + 0.219088 L-Glutamate [cytosol_0] + 0.0250106 core oligosaccharide lipid A [cytosol_0] + CO2 [cytosol_0] + 0.00309647 Cl- [cytosol_0] + 0.00309647 TPP [cytosol_0] + 0.375389 L-Leucine [cytosol_0] + 0.0160207 dCTP [cytosol_0] + 0.0472019 L-Tryptophan [cytosol_0] + 0.010648 Diisoheptadecanoylphosphatidylglycerol [cytosol_0] + 0.200831 L-Asparagine [cytosol_0] + 0.00309647 Zn2+ [cytosol_0] + 0.120677 L-Tyrosine [cytosol_0] + 0.219088 L-Glutamine [cytosol_0] + 0.0250106 Bactoprenyl diphosphate [cytosol_0] + 0.010648 Dianteisoheptadecanoylphosphatidylethanolamine [cytosol_0] + 0.427934 L-Alanine [cytosol_0] + 0.00309647 Mn2+ [cytosol_0] + 0.010648 Isoheptadecanoylcardiolipin (B. subtilis) [cytosol_0] + 0.211073 L-Threonine [cytosol_0] + 0.00309647 Tetrahydrofolate [cytosol_0] + 35.5403 H2O [cytosol_0] + 0.0160207 TTP [cytosol_0] + 0.135407 GTP [cytosol_0] + 0.184355 L-Proline [cytosol_0] + 0.00309647 S-Adenosyl-L-methionine [cytosol_0] + 0.00309647 Ca2+ [cytosol_0] + 0.010648 Phosphatidylglycerol dioctadecanoyl [cytosol_0] + 0.00309647 Cu2+ [cytosol_0] + 0.50987 Glycine [cytosol_0] + 0.154519 L-Phenylalanine [cytosol_0] + 0.0761465 L-Cysteine [cytosol_0] + 0.00309647 FAD [cytosol_0] + 0.00309647 GSH [cytosol_0] + 0.00309647 K+ [cytosol_0] + 0.00309647 Heme [cytosol_0] + 0.00309647 2-Demethylmenaquinone 8 [cytosol_0] + 0.127801 L-Methionine [cytosol_0] + 0.00309647 Putrescine [cytosol_0] + 0.179456 L-Serine [cytosol_0] + 0.010648 Dianteisoheptadecanoylphosphatidylglycerol [cytosol_0] + 0.0792636 L-Histidine [cytosol_0] + 0.0160207 dATP [cytosol_0] + 0.00309647 NAD [cytosol_0] + 0.00309647 Menaquinone 8 [cytosol_0] + 0.010648 Diisoheptadecanoylphosphatidylethanolamine [cytosol_0] + 0.00309647 Calomide [cytosol_0] + 0.00309647 Mg [cytosol_0] + 0.010648 Anteisoheptadecanoylcardiolipin (B. subtilis) [cytosol_0] + 0.00309647 ACP [cytosol_0] + 0.00309647 Spermidine [cytosol_0] + 0.00309647 NADP [cytosol_0] + 0.0908319 UTP [cytosol_0] + 0.241799 L-Isoleucine [cytosol_0] + 0.200831 L-Aspartate [cytosol_0] + 0.00309647 CoA [cytosol_0] + 0.010648 phosphatidylethanolamine dioctadecanoyl [cytosol_0] + 0.246697 L-Arginine [cytosol_0] + 0.285438 L-Lysine [cytosol_0] + 0.00309647 Co2+ [cytosol_0] + 0.0250106 Peptidoglycan polymer (n subunits) [cytosol_0] + 0.010648 Stearoylcardiolipin (B. subtilis) [cytosol_0] + 0.352233 L-Valine [cytosol_0] + 0.00309647 Riboflavin [cytosol_0] + 0.00309647 Fe2+ [cytosol_0] + 0.00309647 Pyridoxal phosphate [cytosol_0] + 0.00309647 5-Methyltetrahydrofolate [cytosol_0] + 0.0841036 CTP [cytosol_0] + 0.00309647 Sulfate [cytosol_0] + 40.1102 ATP [cytosol_0] + 0.00309647 Ubiquinone-8 [cytosol_0] + 0.00309647 fe3 [cytosol_0] + 0.0160207 dGTP [cytosol_0] => 39.9969 Phosphate [cytosol_0] + 40 H+ [cytosol_0] + 0.00309647 apo-ACP [cytosol_0] + CO2 [extracellular_0] + 40 ADP [cytosol_0] + 0.0250106 Peptidoglycan polymer (n-1 subunits) [cytosol_0] + 0.484601 PPi [cytosol_0] + 0.00309647 Dimethylbenzimidazole [cytosol_0] + 0.00309647 Cobinamide [cytosol_0] + Biomass [cytosol_0]

13. Peptidoglycan subunit synthesis
   Undecaprenyl-diphospho-N-acetylmuramoyl--N-acetylglucosamine-L-ala-D-glu-meso-2-6-diaminopimeloyl-D-ala-D-ala + Peptidoglycan polymer (n-1 subunits) <=> Peptidoglycan polymer (n subunits) + Bactoprenyl diphosphate  (cytosol_0)
   Genes: fig_6666666_927559_peg_2377

14. Lysophospholipase L2 (2-acylglycerophosphotidate, n-C18:1), EC 3.1.1.5
   2-octadec-11-enoyl-sn-glycerol 3-phosphate + H2O <=> H+ + Glycerol-3-phosphate + octadecenoate  (cytosol_0)
   Genes: fig_6666666_927559_peg_5817

15. Lysophospholipase L1 (2-acylglycerophosphotidate, n-C18:0) (periplasm), EC 3.1.1.5
   H2O + 1-octadecanoyl-sn-glycerol 3-phosphate <=> H+ + ocdca + Glycerol-3-phosphate  (cytosol_0)
   Genes: fig_6666666_927559_peg_5817

16. Lysophospholipase L1 (2-acylglycerophosphotidate, n-C14:0) (periplasm), EC 3.1.1.5
   H2O + 1-tetradecanoyl-sn-glycerol 3-phosphate <=> H+ + Myristic acid + Glycerol-3-phosphate  (cytosol_0)
   Genes: fig_6666666_927559_peg_5817

17. Lysophospholipase L1 (2-acylglycerophosphotidate, n-C16:0) (periplasm), EC 3.1.1.5
   1-hexadecanoyl-sn-glycerol 3-phosphate + H2O <=> H+ + Glycerol-3-phosphate + Palmitate  (cytosol_0)
   Genes: fig_6666666_927559_peg_5817

18. Lysophospholipase L2 (2-acylglycerophosphotidate, n-C12:0), EC 3.1.1.5
   H2O + 2-dodecanoyl-sn-glycerol 3-phosphate <=> H+ + ddca + Glycerol-3-phosphate  (cytosol_0)
   Genes: fig_6666666_927559_peg_5817

19. Glycerophosphodiester phosphodiesterase (Glycerophosphoglycerol), EC 3.1.4.46
   Glycerophosphoglycerol + H2O <=> Glycerol + Glycerol-3-phosphate  (cytosol_0)
   Genes: fig_6666666_927559_peg_5381

20. anteisoheptadecanoyl-glycerol-3-phosphate O-acyltransferase, EC 2.3.1.15
   fa12coa + Glycerol-3-phosphate => 1-anteisoheptadecanoyl-sn-glycerol 3-phosphate + CoA  (cytosol_0)

21. anteisoheptadecanoyl-1-acylglycerol-3-phosphate O-acyltransferase, EC 2.3.1.51
   fa12coa + 1-anteisoheptadecanoyl-sn-glycerol 3-phosphate => CoA + 1,2-dianteisoheptadecanoyl-sn-glycerol 3-phosphate  (cytosol_0)

22. anteisoheptadecanoyl-phosphatidate cytidylyltransferase, EC 2.7.7.41
   CTP + 1,2-dianteisoheptadecanoyl-sn-glycerol 3-phosphate <=> CDP-1,2-dianteisoheptadecanoylglycerol + PPi  (cytosol_0)
   Genes: fig_6666666_927559_peg_2968

23. anteisoheptadecanoyl-CDPdiacylglycerol-serine O-phosphatidyltransferase, EC 2.7.8.8
   L-Serine + CDP-1,2-dianteisoheptadecanoylglycerol => Dianteisoheptadecanoylphosphatidylserine + H+ + CMP  (cytosol_0)
   Genes: fig_6666666_927559_peg_5169

24. anteisoheptadecanoyl-phosphatidylserine decarboxylase, EC 4.1.1.65
   Dianteisoheptadecanoylphosphatidylserine + 2 H+ <=> CO2 + Dianteisoheptadecanoylphosphatidylethanolamine  (cytosol_0)
   Genes: fig_6666666_927559_peg_5168

25. anteisoheptadecanoyl-CDPdiacylglycerol:sn-glycerol-3-phosphate 3-phosphatidyltransferase, EC 2.7.8.5
   CDP-1,2-dianteisoheptadecanoylglycerol + Glycerol-3-phosphate => Dianteisoheptadecanoylphosphatidylglycerophosphate + CMP  (cytosol_0)

26. anteisoheptadecanoyl-Phosphatidylglycerophosphate phosphohydrolase, EC 3.1.3.27
   Dianteisoheptadecanoylphosphatidylglycerophosphate + H2O => Phosphate + H+ + Dianteisoheptadecanoylphosphatidylglycerol  (cytosol_0)

27. anteisoheptadecanoyl-cardiolipin synthase
   2 Dianteisoheptadecanoylphosphatidylglycerol => Anteisoheptadecanoylcardiolipin (B. subtilis) + Glycerol  (cytosol_0)

28. anteisoheptadecanoyl-Diacylglycerol kinase, EC 2.7.1.107
   ATP + 1,2-Dianteisoheptadecanoyl-sn-glycerol <=> ADP + 1,2-dianteisoheptadecanoyl-sn-glycerol 3-phosphate  (cytosol_0)
   Genes: fig_6666666_927559_peg_394

29. Lysophospholipase L2 (2-acylglycerophosphotidate, n-C16:0), EC 3.1.1.5
   H2O + 2-hexadecanoyl-sn-glycerol 3-phosphate <=> H+ + Glycerol-3-phosphate + Palmitate  (cytosol_0)
   Genes: fig_6666666_927559_peg_5817

30. Lysophospholipase L1 (2-acylglycerophosphotidate, n-C16:1) (periplasm), EC 3.1.1.5
   H2O + 1-hexadec-9-enoyl-sn-glycerol 3-phosphate <=> H+ + Glycerol-3-phosphate + hexadecenoate  (cytosol_0)
   Genes: fig_6666666_927559_peg_5817

31. Lysophospholipase L2 (2-acylglycerophosphotidate, n-C18:0), EC 3.1.1.5
   H2O + 2-octadecanoyl-sn-glycerol 3-phosphate <=> H+ + ocdca + Glycerol-3-phosphate  (cytosol_0)
   Genes: fig_6666666_927559_peg_5817

32. Lysophospholipase L1 (2-acylglycerophosphotidate, n-C18:1) (periplasm), EC 3.1.1.5
   1-octadec-11-enoyl-sn-glycerol 3-phosphate + H2O <=> H+ + Glycerol-3-phosphate + octadecenoate  (cytosol_0)
   Genes: fig_6666666_927559_peg_5817

33. Lysophospholipase L2 (2-acylglycerophosphotidate, n-C14:0), EC 3.1.1.5
   H2O + 2-tetradecanoyl-sn-glycerol 3-phosphate <=> H+ + Myristic acid + Glycerol-3-phosphate  (cytosol_0)
   Genes: fig_6666666_927559_peg_5817

34. isoheptadecanoyl-glycerol-3-phosphate O-acyltransferase, EC 2.3.1.15
   Glycerol-3-phosphate + fa11coa => 1-isoheptadecanoyl-sn-glycerol 3-phosphate + CoA  (cytosol_0)

35. isoheptadecanoyl-1-acylglycerol-3-phosphate O-acyltransferase, EC 2.3.1.51
   1-isoheptadecanoyl-sn-glycerol 3-phosphate + fa11coa => 1,2-diisoheptadecanoyl-sn-glycerol 3-phosphate + CoA  (cytosol_0)

36. isoheptadecanoyl-Diacylglycerol kinase, EC 2.7.1.107
   1,2-Diisoheptadecanoyl-sn-glycerol + ATP <=> 1,2-diisoheptadecanoyl-sn-glycerol 3-phosphate + ADP  (cytosol_0)
   Genes: fig_6666666_927559_peg_394

37. isoheptadecanoyl-phosphatidate cytidylyltransferase, EC 2.7.7.41
   CTP + 1,2-diisoheptadecanoyl-sn-glycerol 3-phosphate <=> CDP-1,2-diisoheptadecanoylglycerol + PPi  (cytosol_0)
   Genes: fig_6666666_927559_peg_2968

38. isoheptadecanoyl-CDPdiacylglycerol-serine O-phosphatidyltransferase, EC 2.7.8.8
   L-Serine + CDP-1,2-diisoheptadecanoylglycerol => Diisoheptadecanoylphosphatidylserine + H+ + CMP  (cytosol_0)
   Genes: fig_6666666_927559_peg_5169

39. isoheptadecanoyl-phosphatidylserine decarboxylase, EC 4.1.1.65
   Diisoheptadecanoylphosphatidylserine + 2 H+ <=> CO2 + Diisoheptadecanoylphosphatidylethanolamine  (cytosol_0)
   Genes: fig_6666666_927559_peg_5168

40. isoheptadecanoyl-CDPdiacylglycerol:sn-glycerol-3-phosphate 3-phosphatidyltransferase, EC 2.7.8.5
   Glycerol-3-phosphate + CDP-1,2-diisoheptadecanoylglycerol => CMP + Diisoheptadecanoylphosphatidylglycerophosphate  (cytosol_0)

41. isoheptadecanoyl-Phosphatidylglycerophosphate phosphohydrolase, EC 3.1.3.27
   H2O + Diisoheptadecanoylphosphatidylglycerophosphate => Phosphate + H+ + Diisoheptadecanoylphosphatidylglycerol  (cytosol_0)

42. isoheptadecanoyl-cardiolipin synthase
   2 Diisoheptadecanoylphosphatidylglycerol => Isoheptadecanoylcardiolipin (B. subtilis) + Glycerol  (cytosol_0)

43. Lysophospholipase L1 (2-acylglycerophosphotidate, n-C12:0) (periplasm), EC 3.1.1.5
   H2O + 1-dodecanoyl-sn-glycerol 3-phosphate <=> H+ + ddca + Glycerol-3-phosphate  (cytosol_0)
   Genes: fig_6666666_927559_peg_5817

44. Lysophospholipase L2 (2-acylglycerophosphotidate, n-C16:1), EC 3.1.1.5
   2-hexadec-9-enoyl-sn-glycerol 3-phosphate + H2O <=> H+ + Glycerol-3-phosphate + hexadecenoate  (cytosol_0)
   Genes: fig_6666666_927559_peg_5817

45. Lysophospholipase L2 (2-acylglycerophosphoglycerol, n-C16:1), EC 3.1.1.5
   2-Acyl-sn-glycero-3-phosphoglycerol hexadec-9-enoyl + H2O <=> Glycerophosphoglycerol + H+ + hexadecenoate  (cytosol_0)
   Genes: fig_6666666_927559_peg_5817

46. Lysophospholipase L2 (2-acylglycerophosphoglycerol, n-C12:0), EC 3.1.1.5
   H2O + 2-Acyl-sn-glycero-3-phosphoglycerol dodecanoyl <=> Glycerophosphoglycerol + H+ + ddca  (cytosol_0)
   Genes: fig_6666666_927559_peg_5817

47. Lysophospholipase L1 (2-acylglycerophosphoethanolamine, n-C12:0) (periplasm), EC 3.1.1.5
   1-Acyl-sn-glycero-3-phosphoethanolamine dodecanoyl + H2O <=> H+ + ddca + Glycerophosphoethanolamine  (cytosol_0)
   Genes: fig_6666666_927559_peg_5817

48. Lysophospholipase L1 (2-acylglycerophosphoethanolamine, n-C14:1) (periplasm), EC 3.1.1.5
   H2O + 1-Acyl-sn-glycero-3-phosphoethanolamine tetradec-7-enoyl <=> H+ + Glycerophosphoethanolamine + tetradecenoate  (cytosol_0)
   Genes: fig_6666666_927559_peg_5817

49. Lysophospholipase L2 (2-acylglycerophosphoethanolamine, n-C14:0), EC 3.1.1.5
   2-Acyl-sn-glycero-3-phosphoethanolamine tetradecanoyl + H2O <=> H+ + Myristic acid + Glycerophosphoethanolamine  (cytosol_0)
   Genes: fig_6666666_927559_peg_5817

50. Lysophospholipase L1 (2-acylglycerophosphoethanolamine, n-C18:1) (periplasm), EC 3.1.1.5
   H2O + L-2-Lysophosphatidylethanolamine <=> H+ + octadecenoate + Glycerophosphoethanolamine  (cytosol_0)
   Genes: fig_6666666_927559_peg_5817

51. Lysophospholipase L2 (2-acylglycerophosphoethanolamine, n-C16:1), EC 3.1.1.5
   H2O + 2-Acyl-sn-glycero-3-phosphoethanolamine hexadec-9-enoyl <=> H+ + hexadecenoate + Glycerophosphoethanolamine  (cytosol_0)
   Genes: fig_6666666_927559_peg_5817

52. Lysophospholipase L1 (2-acylglycerophosphoethanolamine, n-C16:1) (periplasm), EC 3.1.1.5
   H2O + 1-Acyl-sn-glycero-3-phosphoethanolamine hexadec-9-enoyl <=> H+ + hexadecenoate + Glycerophosphoethanolamine  (cytosol_0)
   Genes: fig_6666666_927559_peg_5817

53. Lysophospholipase L2 (2-acylglycerophosphoethanolamine, n-C18:1), EC 3.1.1.5
   H2O + 2-Acyl-sn-glycero-3-phosphoethanolamine octadec-11-enoyl <=> H+ + octadecenoate + Glycerophosphoethanolamine  (cytosol_0)
   Genes: fig_6666666_927559_peg_5817

54. Lysophospholipase L2 (2-acylglycerophosphoethanolamine, n-C12:0), EC 3.1.1.5
   2-Acyl-sn-glycero-3-phosphoethanolamine dodecanoyl + H2O <=> H+ + ddca + Glycerophosphoethanolamine  (cytosol_0)
   Genes: fig_6666666_927559_peg_5817

55. Lysophospholipase L2 (2-acylglycerophosphoethanolamine, n-C16:0), EC 3.1.1.5
   H2O + 2-Acyl-sn-glycero-3-phosphoethanolamine (n-C16:0) <=> H+ + Palmitate + Glycerophosphoethanolamine  (cytosol_0)
   Genes: fig_6666666_927559_peg_5817

56. Lysophospholipase L1 (2-acylglycerophosphoglycerol, n-C16:0) (periplasm), EC 3.1.1.5
   H2O + 1-Acyl-sn-glycero-3-phosphoglycerol hexadecanoyl <=> Glycerophosphoglycerol + H+ + Palmitate  (cytosol_0)
   Genes: fig_6666666_927559_peg_5817

57. Lysophospholipase L2 (2-acylglycerophosphoglycerol, n-C16:0), EC 3.1.1.5
   2-Acyl-sn-glycero-3-phosphoglycerol hexadecanoyl + H2O <=> Glycerophosphoglycerol + H+ + Palmitate  (cytosol_0)
   Genes: fig_6666666_927559_peg_5817

58. Lysophospholipase L1 (2-acylglycerophosphoethanolamine, n-C16:0) (periplasm), EC 3.1.1.5
   H2O + 1-Acyl-sn-glycero-3-phosphoethanolamine hexadecanoyl <=> H+ + Palmitate + Glycerophosphoethanolamine  (cytosol_0)
   Genes: fig_6666666_927559_peg_5817

59. Lysophospholipase L1 (2-acylglycerophosphoethanolamine, n-C14:0) (periplasm), EC 3.1.1.5
   H2O + 1-Acyl-sn-glycero-3-phosphoethanolamine tetradecanoyl <=> H+ + Myristic acid + Glycerophosphoethanolamine  (cytosol_0)
   Genes: fig_6666666_927559_peg_5817

60. Lysophospholipase L2 (2-acylglycerophosphoethanolamine, n-C18:0), EC 3.1.1.5
   2-Acyl-sn-glycero-3-phosphoethanolamine (n-C18:0) + H2O <=> H+ + ocdca + Glycerophosphoethanolamine  (cytosol_0)
   Genes: fig_6666666_927559_peg_5817

61. Phospholipase A2 (phosphatidate, n-C18:0) (periplasm), EC 3.1.1.4
   H+ + ocdca + 1-octadecanoyl-sn-glycerol 3-phosphate => H2O + 1,2-dioctadecanoyl-sn-glycerol 3-phosphate  (cytosol_0)

62. CDP-diacylglycerol synthetase (n-C18:0), EC 2.7.7.41
   CTP + 1,2-dioctadecanoyl-sn-glycerol 3-phosphate <=> CDP-1,2-dioctadecanoylglycerol + PPi  (cytosol_0)
   Genes: fig_6666666_927559_peg_2968

63. Phosphatidylserine syntase (n-C18:0), EC 2.7.8.8
   L-Serine + CDP-1,2-dioctadecanoylglycerol => phosphatidylserine dioctadecanoyl + H+ + CMP  (cytosol_0)
   Genes: fig_6666666_927559_peg_5169

64. Phosphatidylserine decarboxylase (n-C18:0), EC 4.1.1.65
   phosphatidylserine dioctadecanoyl + 2 H+ <=> CO2 + phosphatidylethanolamine dioctadecanoyl  (cytosol_0)
   Genes: fig_6666666_927559_peg_5168

65. diacylglycerol kinase (n-C18:0), EC 2.7.1.107
   ATP + 1,2-Diacyl-sn-glycerol dioctadecanoyl <=> ADP + 1,2-dioctadecanoyl-sn-glycerol 3-phosphate  (cytosol_0)
   Genes: fig_6666666_927559_peg_394

66. Lysophospholipase L1 (2-acylglycerophosphoglycerol, n-C18:0) (periplasm), EC 3.1.1.5
   H2O + 1-Acyl-sn-glycero-3-phosphoglycerol octadecanoyl <=> Glycerophosphoglycerol + H+ + ocdca  (cytosol_0)
   Genes: fig_6666666_927559_peg_5817

67. Lysophospholipase L2 (2-acylglycerophosphoglycerol, n-C18:0), EC 3.1.1.5
   H2O + 2-Acyl-sn-glycero-3-phosphoglycerol octadecanoyl <=> Glycerophosphoglycerol + H+ + ocdca  (cytosol_0)
   Genes: fig_6666666_927559_peg_5817

68. Phospholipase A2 (phosphatidylglycerol, n-C18:0) (periplasm), EC 3.1.1.4
   H+ + ocdca + 1-Acyl-sn-glycero-3-phosphoglycerol octadecanoyl => H2O + Phosphatidylglycerol dioctadecanoyl  (cytosol_0)

69. stearoyl-cardiolipin synthase
   2 Phosphatidylglycerol dioctadecanoyl => Glycerol + Stearoylcardiolipin (B. subtilis)  (cytosol_0)

70. Lysophospholipase L1 (2-acylglycerophosphoglycerol, n-C14:0) (periplasm), EC 3.1.1.5
   H2O + 1-Acyl-sn-glycero-3-phosphoglycerol tetradecanoyl <=> Glycerophosphoglycerol + H+ + Myristic acid  (cytosol_0)
   Genes: fig_6666666_927559_peg_5817

71. Lysophospholipase L2 (2-acylglycerophosphoglycerol, n-C14:0), EC 3.1.1.5
   2-Acyl-sn-glycero-3-phosphoglycerol tetradecanoyl + H2O <=> Glycerophosphoglycerol + H+ + Myristic acid  (cytosol_0)
   Genes: fig_6666666_927559_peg_5817

72. Lysophospholipase L1 (2-acylglycerophosphoglycerol, n-C14:1) (periplasm), EC 3.1.1.5
   H2O + 1-Acyl-sn-glycero-3-phosphoglycerol tetradec-7-enoyl <=> Glycerophosphoglycerol + H+ + tetradecenoate  (cytosol_0)
   Genes: fig_6666666_927559_peg_5817

73. Lysophospholipase L1 (2-acylglycerophosphoglycerol, n-C12:0) (periplasm), EC 3.1.1.5
   H2O + 1-Acyl-sn-glycero-3-phosphoglycerol dodecanoyl <=> Glycerophosphoglycerol + H+ + ddca  (cytosol_0)
   Genes: fig_6666666_927559_peg_5817

74. Lysophospholipase L1 (2-acylglycerophosphoglycerol, n-C16:1) (periplasm), EC 3.1.1.5
   H2O + 1-Acyl-sn-glycero-3-phosphoglycerol hexadec-9-enoyl <=> Glycerophosphoglycerol + H+ + hexadecenoate  (cytosol_0)
   Genes: fig_6666666_927559_peg_5817

75. Lysophospholipase L1 (2-acylglycerophosphoglycerol, n-C18:1) (periplasm), EC 3.1.1.5
   H2O + 1-Acyl-sn-glycero-3-phosphoglycerol octadec-11-enoyl <=> Glycerophosphoglycerol + H+ + octadecenoate  (cytosol_0)
   Genes: fig_6666666_927559_peg_5817

76. Lysophospholipase L2 (2-acylglycerophosphoglycerol, n-C18:1), EC 3.1.1.5
   2-Acyl-sn-glycero-3-phosphoglycerol octadec-11-enoyl + H2O <=> Glycerophosphoglycerol + H+ + octadecenoate  (cytosol_0)
   Genes: fig_6666666_927559_peg_5817

77. fatty-acid--CoA ligase (octadecenoate)
   H+ + ATP + octadecenoate + CoA => AMP + PPi + Octadecenoyl-CoA  (cytosol_0)
   Genes: fig_6666666_927559_peg_1967 or fig_6666666_927559_peg_2072 or fig_6666666_927559_peg_705 or fig_6666666_927559_peg_4285 or fig_6666666_927559_peg_14 or fig_6666666_927559_peg_4266 or fig_6666666_927559_peg_2202

78. fatty-acid--CoA ligase (hexadecenoate), peroxisomal
   H+ + ATP + hexadecenoate + CoA => AMP + Hexadecenoyl-CoA + PPi  (cytosol_0)
   Genes: fig_6666666_927559_peg_2072 or fig_6666666_927559_peg_1967 or fig_6666666_927559_peg_705 or fig_6666666_927559_peg_4285 or fig_6666666_927559_peg_4266 or fig_6666666_927559_peg_14 or fig_6666666_927559_peg_2202

79. aminopeptidase, EC 3.4.13.18
   H2O + Ala-Leu => L-Leucine + L-Alanine  (cytosol_0)
   Genes: fig_6666666_927559_peg_5679 or fig_6666666_927559_peg_782 or fig_6666666_927559_peg_1936

80. aminopeptidase, EC 3.4.13.18
   L-alanylglycine + H2O <=> Glycine + L-Alanine  (cytosol_0)
   Genes: fig_6666666_927559_peg_5679 or fig_6666666_927559_peg_782 or fig_6666666_927559_peg_1936

81. Gly-Try aminopeptidase, EC 3.4.11.2
   Gly-Tyr + H2O <=> Glycine + L-Tyrosine  (cytosol_0)
   Genes: fig_6666666_927559_peg_5679 or fig_6666666_927559_peg_782 or fig_6666666_927559_peg_1936

82. Gly-Leu aminopeptidase, EC 3.4.11.2
   H2O + Gly-Leu <=> Glycine + L-Leucine  (cytosol_0)
   Genes: fig_6666666_927559_peg_5679 or fig_6666666_927559_peg_782 or fig_6666666_927559_peg_1936

83. aminopeptidase, EC 3.4.13.18
   Gly-Gln + H2O <=> Glycine + L-Glutamine  (cytosol_0)
   Genes: fig_6666666_927559_peg_5679 or fig_6666666_927559_peg_782 or fig_6666666_927559_peg_1936

84. methionyl aminopeptidase
   H2O + gly-glu-L <=> Glycine + L-Glutamate  (cytosol_0)
   Genes: fig_6666666_927559_peg_5679 or fig_6666666_927559_peg_782 or fig_6666666_927559_peg_1936

85. 4-Hydroxy-L-glutamate:2-oxoglutarate aminotransferase, EC 2.6.1.23
   4-Hydroxy-L-glutamate + 2-Oxoglutarate <=> L-Glutamate + 4-Hydroxy-2-oxoglutarate  (cytosol_0)
   Genes: fig_6666666_927559_peg_359 or fig_6666666_927559_peg_2621 or fig_6666666_927559_peg_1492 or fig_6666666_927559_peg_3836

86. ATP:L-glutamate 1-phosphotransferase, EC 2.7.2.13
   H+ + L-Glutamate + ATP <=> ADP + L-Glutamyl 1-phosphate  (cytosol_0)
   Genes: fig_6666666_927559_peg_2260

87. methionyl aminopeptidase
   ala-L-glu-L + H2O <=> L-Glutamate + L-Alanine  (cytosol_0)
   Genes: fig_6666666_927559_peg_5679 or fig_6666666_927559_peg_782 or fig_6666666_927559_peg_1936

88. 10-Formyltetrahydrofolate:L-glutamate ligase (ADP-forming), EC 6.3.2.12, 6.3.2.17
   10-Formyltetrahydrofolate + L-Glutamate + ATP => Phosphate + H+ + 10-Formyl-THF-L-glutamate + ADP  (cytosol_0)
   Genes: fig_6666666_927559_peg_1572

89. methionyl aminopeptidase
   H+ + H2O + met-L-ala-L <=> L-Methionine + L-Alanine  (cytosol_0)
   Genes: fig_6666666_927559_peg_5679 or fig_6666666_927559_peg_782 or fig_6666666_927559_peg_1936

90. methionyl aminopeptidase
   H2O + ala-L-Thr-L <=> L-Threonine + L-Alanine  (cytosol_0)
   Genes: fig_6666666_927559_peg_5679 or fig_6666666_927559_peg_782 or fig_6666666_927559_peg_1936

91. aminopeptidase, EC 3.4.13.18
   H2O + Ala-His <=> L-Histidine + L-Alanine  (cytosol_0)
   Genes: fig_6666666_927559_peg_5679 or fig_6666666_927559_peg_782 or fig_6666666_927559_peg_1936

92. aminopeptidase, EC 3.4.13.18
   Ala-Gln + H2O <=> L-Glutamine + L-Alanine  (cytosol_0)
   Genes: fig_6666666_927559_peg_5679 or fig_6666666_927559_peg_782 or fig_6666666_927559_peg_1936

93. aminopeptidase, EC 3.4.13.18
   ala-L-asp-L + H2O <=> L-Aspartate + L-Alanine  (cytosol_0)
   Genes: fig_6666666_927559_peg_5679 or fig_6666666_927559_peg_782 or fig_6666666_927559_peg_1936

94. aminopeptidase, EC 3.4.13.18
   gly-asp-L + H2O <=> Glycine + L-Aspartate  (cytosol_0)
   Genes: fig_6666666_927559_peg_5679 or fig_6666666_927559_peg_782 or fig_6666666_927559_peg_1936

95. Gly-Phe aminopeptidase, EC 3.4.11.2
   H2O + Gly-Phe <=> L-Phenylalanine + Glycine  (cytosol_0)
   Genes: fig_6666666_927559_peg_5679 or fig_6666666_927559_peg_782 or fig_6666666_927559_peg_1936

96. Gly-Cys aminopeptidase, EC 3.4.11.2
   H2O + Gly-Cys <=> Glycine + L-Cysteine  (cytosol_0)
   Genes: fig_6666666_927559_peg_5679 or fig_6666666_927559_peg_782 or fig_6666666_927559_peg_1936

97. Glycodeoxycholate amidohydrolase, EC 3.5.1.24
   H2O + Glycodeoxycholate <=> Glycine + Deoxycholate  (cytosol_0)
   Genes: fig_6666666_927559_peg_5823 or fig_6666666_927559_peg_908

98. aminopeptidase, EC 3.4.13.18
   H2O + Gly-Met <=> Glycine + L-Methionine  (cytosol_0)
   Genes: fig_6666666_927559_peg_5679 or fig_6666666_927559_peg_782 or fig_6666666_927559_peg_1936

99. methionyl aminopeptidase
   H2O + gly-asn-L <=> Glycine + L-Asparagine  (cytosol_0)
   Genes: fig_6666666_927559_peg_5679 or fig_6666666_927559_peg_782 or fig_6666666_927559_peg_1936

100. Taurodeoxycholate amidohydrolase, EC 3.5.1.24
   Taurodeoxycholate + H2O <=> Deoxycholate + Taurine  (cytosol_0)
   Genes: fig_6666666_927559_peg_5823 or fig_6666666_927559_peg_908

101. thiazole phosphate synthesis
   L-Cysteine + L-Tyrosine + ATP + 1-deoxy-D-xylulose5-phosphate => AMP + H2O + CO2 + PPi + 4-Hydroxy-benzylalcohol + L-Alanine + 4-Methyl-5--2-phosphoethyl-thiazole  (cytosol_0)

102. 4-hydroxy-benzyl-alcohol dehydrogenase
   NAD + 4-Hydroxy-benzylalcohol => H+ + NADH + p-Hydroxybenzaldehyde  (cytosol_0)

103. L-Histidinol:NAD+ oxidoreductase, EC 1.1.1.23
   L-Histidinol + H2O + 2 NAD <=> 3 H+ + L-Histidine + 2 NADH  (cytosol_0)
   Genes: fig_6666666_927559_peg_1934

104. Undecaprenyl-diphospho-N-acetylmuramoyl-(N-acetylglucosamine)-, EC 6.3.1.2
   Undecaprenyl-diphospho-N-acetylmuramoyl--N-acetylglucosamine-L-ala-D-glu-meso-2-6-diaminopimeloyl-D-ala-D-ala + ATP + NH3 => Phosphate + H+ + Undecaprenyl-diphospho-N-acetylmuramoyl-(N-acetylglucosamine)-L-alanyl-D-glutaminyl-meso-2,6-diaminopimeloyl-D-alanyl-D-alanine + ADP  (cytosol_0)
   Genes: fig_6666666_927559_peg_784

105. isotetradecanoyl-Diacylglycerol kinase, EC 2.7.1.107
   1,2-Diisotetradecanoyl-sn-glycerol + ATP <=> 1,2-diisotetradecanoyl-sn-glycerol 3-phosphate + ADP  (cytosol_0)
   Genes: fig_6666666_927559_peg_394

106. isotetradecanoyl-phosphatidate cytidylyltransferase, EC 2.7.7.41
   1,2-diisotetradecanoyl-sn-glycerol 3-phosphate + CTP <=> PPi + CDP-1,2-diisotetradecanoylglycerol  (cytosol_0)
   Genes: fig_6666666_927559_peg_2968

107. isotetradecanoyl-CDPdiacylglycerol-serine O-phosphatidyltransferase, EC 2.7.8.8
   L-Serine + CDP-1,2-diisotetradecanoylglycerol => Diisotetradecanoylphosphatidylserine + H+ + CMP  (cytosol_0)
   Genes: fig_6666666_927559_peg_5169

108. isotetradecanoyl-phosphatidylserine decarboxylase, EC 4.1.1.65
   Diisotetradecanoylphosphatidylserine + 2 H+ <=> Diisotetradecanoylphosphatidylethanolamine + CO2  (cytosol_0)
   Genes: fig_6666666_927559_peg_5168

109. myristoyl-lipoteichoic acid synthesis (n=24), linked, unsubstituted, EC 2.7.8.12
   24 CDPglycerol + Diglucosyl-1,2 dimyristoylglycerol <=> 24 CMP + Myristoyllipoteichoic acid (n=24), linked, unsubstituted  (cytosol_0)
   Genes: fig_6666666_927559_peg_1515 or fig_6666666_927559_peg_1516

110. Dihydrolipoamide:NAD+ oxidoreductase, EC 1.8.1.4
   NAD + Dihydrolipoamide <=> Lipoamide + H+ + NADH  (cytosol_0)
   Genes: fig_6666666_927559_peg_1541 or fig_6666666_927559_peg_2148 or fig_6666666_927559_peg_4648

111. 2 oxoglutarate dihydrolipoyllysine residue succinyltransferase lipoyllysine 2 oxidoreductase decarboxylating acceptor succinylating, EC 1.2.4.2
   Lipoamide + H+ + 2-Oxoglutarate <=> S-Succinyldihydrolipoamide + CO2  (cytosol_0)
   Genes: fig_6666666_927559_peg_1308

112. diacylglycerol kinase (n-C14:1), EC 2.7.1.107
   ATP + 1,2-Diacyl-sn-glycerol ditetradec-7-enoyl <=> 1,2-ditetradec-7-enoyl-sn-glycerol 3-phosphate + ADP  (cytosol_0)
   Genes: fig_6666666_927559_peg_394

113. CDP-diacylglycerol synthetase (n-C14:1), EC 2.7.7.41
   1,2-ditetradec-7-enoyl-sn-glycerol 3-phosphate + CTP <=> CDP-1,2-ditetradec-7-enoylglycerol + PPi  (cytosol_0)
   Genes: fig_6666666_927559_peg_2968